SRR9274695.asm1 (Gibbons-Lab/2021_microbiome_course_data): Membrane Lipid Metabolism
Organism: an organism or community that the file does not name
35 reactions and 15 genes.
The model file names no subsystems; reactions are grouped by the subsystem or pathway that their identifiers have in BiGG, VMH, KEGG or MetaCyc, so a group may be only a fragment of its pathway.

1. Acetyl-CoA C-acyltransferase (tetradecanoyl-CoA) (r) (ACACT7r), EC 2.3.1.155, 2.3.1.16, 2.3.1.9
   Acetyl-CoA + Tetradecanoyl-CoA (n-C14:0CoA) <-> 3-Oxohexadecanoyl-CoA + CoA  (cytosol)
   Rhea 18161, 18162; KEGG R03991; MetaNetX MNXR95203

2. Acetyl-CoA carboxylase (ACCOAC), EC 6.4.1.2
   Acetyl-CoA + ATP + Bicarbonate -> ADP + H+ + Malonyl CoA + Phosphate  (cytosol)
   Genes: k141_218_25 or k141_337_111 or k141_337_112 or k141_351_174 or (k141_206_18 and k141_218_25) or (k141_206_18 and k141_337_112) or (k141_206_39 and k141_218_25) or (k141_218_23 and k141_218_25) or (k141_218_25 and k141_337_113) or (k141_206_39 and k141_218_23 and k141_218_25)
   Rhea 11308, 11309; KEGG R00742; MetaNetX MNXR95219

3. Malonyl-CoA-ACP transacylase (MCOATA), EC 2.3.1.-, 2.3.1.0, 2.3.1.39, 2.3.1.85, 2.3.1.86
   Acyl carrier protein + Malonyl CoA <-> CoA + Malonyl-[acyl-carrier protein]  (cytosol)
   Genes: k141_326_26 or (k141_101_29 and k141_326_26)
   KEGG R01626; MetaNetX MNXR101421

4. Acyl-CoA dehydrogenase (hexanoyl-CoA) (ACOAD2f), EC 1.3.99.3
   FAD + Hexanoyl-CoA (n-C6:0CoA) <-> FADH2 + Trans-Hex-2-enoyl-CoA  (cytosol)
   Genes: k141_334_21
   MetaNetX MNXR95303

5. 3-hydroxyacyl-CoA dehydratase (3-hydroxyhexanoyl-CoA) (ECOAH2), EC 4.2.1.17, 4.2.1.74
   (S)-3-Hydroxyhexanoyl-CoA <-> H2O + Trans-Hex-2-enoyl-CoA  (cytosol)
   Genes: k141_55_16
   Rhea 30547, 30548; KEGG R04749; MetaNetX MNXR97886

6. Acyl-CoA dehydrogenase (octanoyl-CoA) (ACOAD3f), EC 1.3.3.6, 1.3.8.7, 1.3.8.8, 1.3.99.-, 1.3.99.3
   FAD + Octanoyl-CoA (n-C8:0CoA) <-> FADH2 + Trans-Oct-2-enoyl-CoA  (cytosol)
   Genes: k141_334_21
   Rhea 30943, 30944; KEGG R03777; MetaNetX MNXR95304

7. 3-hydroxyacyl-CoA dehydratase (3-hydroxyoctanoyl-CoA) (ECOAH3), EC 4.2.1.17, 4.2.1.74
   (S)-3-Hydroxyoctanoyl-CoA <-> H2O + Trans-Oct-2-enoyl-CoA  (cytosol)
   Genes: k141_55_16
   Rhea 31199, 31200; KEGG R04746; MetaNetX MNXR97888

8. Acyl-CoA dehydrogenase (decanoyl-CoA) (ACOAD4f), EC 1.3.99.3
   Decanoyl-CoA (n-C10:0CoA) + FAD <-> Trans-Dec-2-enoyl-CoA + FADH2  (cytosol)
   Genes: k141_334_21
   MetaNetX MNXR95298

9. 3-hydroxyacyl-CoA dehydratase (3-hydroxydecanoyl-CoA) (ECOAH4), EC 4.2.1.17, 4.2.1.74
   (S)-3-Hydroxydecanoyl-CoA <-> Trans-Dec-2-enoyl-CoA + H2O  (cytosol)
   Genes: k141_55_16
   Rhea 31191, 31192; KEGG R04744; MetaNetX MNXR97889

10. Acyl-CoA dehydrogenase (dodecanoyl-CoA) (ACOAD5f), EC 1.3.3.6, 1.3.8.7, 1.3.8.8, 1.3.99.-, 1.3.99.3
   Dodecanoyl-CoA (n-C12:0CoA) + FAD <-> Trans-Dodec-2-enoyl-CoA + FADH2  (cytosol)
   Genes: k141_334_21
   Rhea 31039, 31040; KEGG R03857; MetaNetX MNXR95299

11. 3-hydroxyacyl-CoA dehydratase (3-hydroxydodecanoyl-CoA) (ECOAH5), EC 4.2.1.17, 4.2.1.74
   (S)-3-Hydroxydodecanoyl-CoA <-> Trans-Dodec-2-enoyl-CoA + H2O  (cytosol)
   Genes: k141_55_16
   Rhea 31075, 31076; KEGG R04170; MetaNetX MNXR97890

12. Acyl-CoA dehydrogenase (tetradecanoyl-CoA) (ACOAD6f), EC 1.3.3.6, 1.3.8.7, 1.3.8.8, 1.3.8.9, 1.3.99.-, 1.3.99.3
   FAD + Tetradecanoyl-CoA (n-C14:0CoA) <-> FADH2 + Trans-Tetradec-2-enoyl-CoA  (cytosol)
   Genes: k141_334_21
   Rhea 28358, 28359; KEGG R03990; MetaNetX MNXR95300

13. 3-cis-2-trans-enoyl-CoA isomerase (CTECOAI6), EC 5.3.3.8
   Tetradecenoyl-CoA (n-C14:1CoA) <-> Trans-Tetradec-2-enoyl-CoA  (cytosol)
   Genes: k141_55_16
   MetaNetX MNXR96940

14. 3-hydroxyacyl-CoA dehydratase (3-hydroxytetradecanoyl-CoA) (ECOAH6), EC 4.2.1.17, 4.2.1.74
   (S)-3-Hydroxytetradecanoyl-CoA <-> H2O + Trans-Tetradec-2-enoyl-CoA  (cytosol)
   Genes: k141_55_16
   Rhea 31171, 31172; KEGG R04740; MetaNetX MNXR97891

15. Acyl-CoA dehydrogenase (hexadecanoyl-CoA) (ACOAD7f), EC 1.3.3.6, 1.3.8.7, 1.3.8.8, 1.3.8.9, 1.3.99.-, 1.3.99.3
   FAD + Palmitoyl-CoA (n-C16:0CoA) <-> FADH2 + Trans-Hexadec-2-enoyl-CoA  (cytosol)
   Genes: k141_334_21
   Rhea 30747, 30748; KEGG R01279; MetaNetX MNXR95301

16. 3-cis-2-trans-enoyl-CoA isomerase (CTECOAI7), EC 5.3.3.8
   Hexadecenoyl-CoA (n-C16:1CoA) <-> Trans-Hexadec-2-enoyl-CoA  (cytosol)
   Genes: k141_55_16
   MetaNetX MNXR96941

17. 3-hydroxyacyl-CoA dehydratase (3-hydroxyhexadecanoyl-CoA) (ECOAH7), EC 4.2.1.17, 4.2.1.74
   (S)-3-Hydroxyhexadecanoyl-CoA <-> H2O + Trans-Hexadec-2-enoyl-CoA  (cytosol)
   Genes: k141_55_16
   Rhea 31163, 31164; KEGG R04738; MetaNetX MNXR97892

18. Acyl-CoA dehydrogenase (octadecanoyl-CoA) (ACOAD8f)
   FAD + Stearoyl-CoA (n-C18:0CoA) <-> FADH2 + Trans-Octadec-2-enoyl-CoA  (cytosol)
   Genes: k141_334_21
   Rhea 40843, 40844; MetaNetX MNXR95317

19. 3-cis-2-trans-enoyl-CoA isomerase (CTECOAI8), EC 5.3.3.8
   Octadecenoyl-CoA (n-C18:1CoA) <-> Trans-Octadec-2-enoyl-CoA  (cytosol)
   Genes: k141_55_16
   MetaNetX MNXR96942

20. 3-hydroxyacyl-CoA dehydratase (3-hydroxyoctadecanoyl-CoA) (ECOAH8), EC 4.2.1.134, 4.2.1.17
   (S)-3-Hydroxyoctadecanoyl-CoA <-> H2O + Trans-Octadec-2-enoyl-CoA  (cytosol)
   Genes: k141_55_16
   MetaNetX MNXR97893

21. 3-hydroxyacyl-CoA dehydratase (3-hydroxybutanoyl-CoA) (ECOAH1), EC 4.2.1.150, 4.2.1.17, 4.2.1.55
   (S)-3-Hydroxybutanoyl-CoA <-> Crotonoyl-CoA + H2O  (cytosol)
   Genes: k141_55_16
   Rhea 26558, 26559; KEGG R03026; MetaNetX MNXR97883

22. Acyl-CoA dehydrogenase (butanoyl-CoA) (ACOAD1fr)
   Crotonoyl-CoA + FADH2 -> Butanoyl-CoA + FAD  (cytosol)
   Genes: k141_334_19 or k141_334_20 or k141_334_21

23. Acetyl-CoA C-acyltransferase (butanoyl-CoA) (r) (ACACT2r), EC 2.3.1.16, 2.3.1.9
   Acetyl-CoA + Butanoyl-CoA <-> 3-Oxohexanoyl-CoA + CoA  (cytosol)
   Rhea 31111, 31112; KEGG R01177; MetaNetX MNXR95196

24. Acyl-CoA dehydrogenase (butanoyl-CoA) (ACOAD1f), EC 1.3.3.6, 1.3.8.1, 1.3.8.7, 1.3.99.-, 1.3.99.3
   Butanoyl-CoA + FAD -> Crotonoyl-CoA + FADH2  (cytosol)
   Genes: k141_334_21
   Rhea 24004, 24005; KEGG R01175; MetaNetX MNXR95302

25. 3-hydroxyacyl-CoA dehydrogenase (acetoacetyl-CoA) (HACD1i), EC 1.1.1.35
   (S)-3-Hydroxybutanoyl-CoA + NAD+ -> Acetoacetyl-CoA + H+ + NADH  (cytosol)
   Genes: k141_375_51
   Rhea 30799, 30800; KEGG R01975; MetaNetX MNXR100541

26. 3-hydroxyacyl-CoA dehydrogenase (3-oxohexanoyl-CoA) (HACD2i), EC 1.1.1.211, 1.1.1.35
   (S)-3-Hydroxyhexanoyl-CoA + NAD+ -> 3-Oxohexanoyl-CoA + H+ + NADH  (cytosol)
   Genes: k141_375_51
   Rhea 31143, 31144; KEGG R04748; MetaNetX MNXR100543

27. 3-hydroxyacyl-CoA dehydrogenase (3-oxooctanoyl-CoA) (HACD3i), EC 1.1.1.211, 1.1.1.35
   (S)-3-Hydroxyoctanoyl-CoA + NAD+ -> 3-Oxooctanoyl-CoA + H+ + NADH  (cytosol)
   Genes: k141_375_51
   Rhea 31195, 31196; KEGG R04745; MetaNetX MNXR100544

28. 3-hydroxyacyl-CoA dehydrogenase (3-oxodecanoyl-CoA) (HACD4i), EC 1.1.1.211, 1.1.1.35
   (S)-3-Hydroxydecanoyl-CoA + NAD+ -> 3-Oxodecanoyl-CoA + H+ + NADH  (cytosol)
   Genes: k141_375_51
   Rhea 31187, 31188; KEGG R04743; MetaNetX MNXR100545

29. 3-hydroxyacyl-CoA dehydrogenase (3-oxododecanoyl-CoA) (HACD5i), EC 1.1.1.211, 1.1.1.35
   (S)-3-Hydroxydodecanoyl-CoA + NAD+ -> 3-Oxododecanoyl-CoA + H+ + NADH  (cytosol)
   Genes: k141_375_51
   Rhea 31179, 31180; KEGG R04741; MetaNetX MNXR100546

30. 3-hydroxyacyl-CoA dehydrogenase (3-oxotetradecanoyl-CoA) (HACD6i), EC 1.1.1.211, 1.1.1.35
   (S)-3-Hydroxytetradecanoyl-CoA + NAD+ -> 3-Oxotetradecanoyl-CoA + H+ + NADH  (cytosol)
   Genes: k141_375_51
   Rhea 31167, 31168; KEGG R04739; MetaNetX MNXR100547

31. 3-hydroxyacyl-CoA dehydrogenase (3-oxohexadecanoyl-CoA) (HACD7i), EC 1.1.1.211, 1.1.1.35
   (S)-3-Hydroxyhexadecanoyl-CoA + NAD+ -> 3-Oxohexadecanoyl-CoA + H+ + NADH  (cytosol)
   Genes: k141_375_51
   Rhea 31159, 31160; KEGG R04737; MetaNetX MNXR100548

32. 3-hydroxyacyl-CoA dehydrogenase (3-hydroxyacyl-CoA dehydrogenase (3-oxovaleryl-CoA)) (HVCD)
   3-Ocopentanoyl-CoA + H+ + NADH <-> 3-Hydroxypentoyl-CoA + NAD+  (cytosol)
   Genes: k141_375_51
   MetaNetX MNXR100745

33. 3-hydroxyacyl-CoA dehydratase (3-hydroxypentanoyl-CoA) (VECOAH)
   3-Hydroxypentoyl-CoA <-> H2O + Pent-2-enoyl-CoA  (cytosol)
   Genes: k141_55_16
   MetaNetX MNXR105198

34. 3-hydroxyacyl-CoA dehydrogenase (3-oxooctadecanoyl-CoA), peroxisomal (HACD8), EC 1.1.1.35
   3-Oxooctadecanoyl-CoA + H+ + NADH <-> (S)-3-Hydroxyoctadecanoyl-CoA + NAD+  (cytosol)
   MetaNetX MNXR100549

35. 3-hydroxyacyl-CoA dehydrogenase (3-oxooctadecanoyl-CoA) (HACD8i), EC 1.1.1.35
   (S)-3-Hydroxyoctadecanoyl-CoA + NAD+ -> 3-Oxooctadecanoyl-CoA + H+ + NADH  (cytosol)
   Genes: k141_55_16
   MetaNetX MNXR100549

Genes: k141_218_25, k141_337_111, k141_337_112, k141_351_174, k141_206_18, k141_206_39, k141_218_23, k141_337_113, k141_334_21, k141_334_19, k141_334_20, k141_55_16, k141_375_51, k141_326_26, k141_101_29